333849.47 (emmamglass/PATHGENN): genome-scale metabolic model of Enterococcus faecium DO
File 333849.47.sbml in the GitHub repository emmamglass/PATHGENN.

The model has 1091 reactions, 1181 metabolites and 936 genes. Metabolites by compartment: cytosol 1132, extracellular 49.
The model file names no subsystems; reactions are grouped by the subsystem or pathway that their identifiers have in BiGG, VMH, KEGG or MetaCyc, so a group may be only a fragment of its pathway.

Subsystems (reactions, genes):
- Reactions with no subsystem: 107, 129
- Purine metabolism: 78, 82
- Pyrimidine metabolism: 66, 58
- Exchange and demand reactions: 50, 0
- Fatty acid biosynthesis: 42, 14
- Transport: 41, 0
- Glycolysis / Gluconeogenesis: 30, 66
- Galactose metabolism: 24, 40
- Cysteine and methionine metabolism: 24, 29
- Pentose phosphate pathway: 22, 34
- Amino sugar and nucleotide sugar metabolism: 21, 27
- Metabolism of xenobiotics by cytochrome P450: 21, 7
- Pentose and glucuronate interconversions: 20, 23
- Fructose and mannose metabolism: 19, 76
- Arginine and proline metabolism: 18, 23
- Starch and sucrose metabolism: 17, 43
- Nicotinate and nicotinamide metabolism: 16, 19
- Ubiquinone and other terpenoid-quinone biosynthesis: 16, 15
- Glycerophospholipid metabolism: 14, 13
- Glycine, serine and threonine metabolism: 14, 21
- Porphyrin and chlorophyll metabolism: 14, 17
- Alanine, aspartate and glutamate metabolism: 13, 20
- Pantothenate and CoA biosynthesis: 12, 11
- Phenylalanine, tyrosine and tryptophan biosynthesis: 12, 19
- Valine, leucine and isoleucine degradation: 12, 5
- Chlorocyclohexane and chlorobenzene degradation: 12, 6
- One carbon pool by folate: 12, 14
- Terpenoid backbone biosynthesis: 12, 11
- Pyruvate metabolism: 11, 19
- Lysine biosynthesis: 11, 17
- Phenylalanine metabolism: 10, 13
- Glycerolipid metabolism: 10, 18
- Propanoate metabolism: 9, 11
- Chloroalkane and chloroalkene degradation: 9, 10
- Tryptophan metabolism: 8, 6
- Inositol phosphate metabolism: 8, 12
- Glyoxylate and dicarboxylate metabolism: 8, 11
- Methane metabolism: 8, 12
- Drug metabolism - other enzymes: 8, 14
- Benzoate degradation: 8, 9
- Fatty acid elongation: 8, 3
- Selenocompound metabolism: 7, 21
- Streptomycin biosynthesis: 7, 17
- Peptidoglycan biosynthesis: 7, 9
- Aminobenzoate degradation: 6, 9
- Folate biosynthesis: 6, 3
- Thiamine metabolism: 6, 6
- Riboflavin metabolism: 6, 14
- Limonene and pinene degradation: 6, 3
- Nitrogen metabolism: 6, 15
- Vitamin B6 metabolism: 6, 5
- Glutathione metabolism: 6, 6
- Sulfur metabolism: 5, 6
- Taurine and hypotaurine metabolism: 5, 6
- Biotin metabolism: 5, 5
- D-Glutamine and D-glutamate metabolism: 4, 5
- beta-Alanine metabolism: 4, 7
- Drug metabolism - cytochrome P450: 4, 6
- Primary bile acid biosynthesis: 4, 3
- Phenylpropanoid biosynthesis: 4, 5
- Valine, leucine and isoleucine biosynthesis: 4, 5
- Monoterpenoid biosynthesis: 4, 1
- Carbon fixation in photosynthetic organisms: 3, 8
- D-Alanine metabolism: 3, 7
- Tyrosine metabolism: 3, 6
- Sphingolipid metabolism: 3, 8
- Cyanoamino acid metabolism: 3, 4
- Histidine metabolism: 3, 4
- Nitrotoluene degradation: 3, 1
- Xylene degradation: 3, 2
- Styrene degradation: 2, 4
- Ascorbate and aldarate metabolism: 2, 15
- Citrate cycle (TCA cycle): 2, 4
- Fluorobenzoate degradation: 2, 2
- Toluene degradation: 2, 2
- Butirosin and neomycin biosynthesis: 2, 2
- Naphthalene degradation: 2, 5
- Fatty Acid Degradation: 2, 6
- Lipoic acid metabolism: 2, 2
- Butanoate metabolism: 2, 2
- Phosphonate and phosphinate metabolism: 2, 3
- Aminoacyl-tRNA biosynthesis: 2, 4
- Carbon fixation pathways in prokaryotes: 2, 2
- Lipopolysaccharide biosynthesis: 2, 2
- Caprolactam degradation: 2, 2
- Arachidonic acid metabolism: 2, 1
- capsaicin biosynthesis: 2, 0
- pyoverdine I biosynthesis: 2, 0
- Biosynthesis of ansamycins: 1, 2
- cyanate degradation: 1, 3
- polymyxin resistance: 1, 1
- beta-alanine biosynthesis II: 1, 2
- trehalose degradation I (low osmolarity): 1, 3
- Biosynthesis of vancomycin group antibiotics: 1, 2
- Glycosphingolipid biosynthesis - ganglio series: 1, 2
- superpathway of seleno-compound metabolism: 1, 3
- Ether lipid metabolism: 1, 1
- S-methyl-5'-thioadenosine degradation III: 1, 1
- Retinol metabolism: 1, 5
- Biosynthesis of unsaturated fatty acids: 1, 3
- unsaturated, even numbered fatty acid beta-oxidation: 1, 1
- dTDP-3-acetamido-alpha-D-fucose biosynthesis: 1, 1
- pyruvate fermentation to acetate and lactate I: 1, 4
- lactose degradation II: 1, 5
- Penicillin and cephalosporin biosynthesis: 1, 1
- fructoselysine and psicoselysine degradation: 1, 2
- glycerol degradation V: 1, 5
- nylon-6 oligomer degradation: 1, 1
- Synthesis and degradation of ketone bodies: 1, 1
- molybdenum cofactor biosynthesis: 1, 3
- Biosynthesis of type II polyketide products: 1, 1
- N-Glycan biosynthesis: 1, 2
- superpathway of cytosolic glycolysis (plants), pyruvate dehydrogenase and TCA cycle: 1, 1
- Steroid hormone biosynthesis: 1, 2
- citrate lyase activation: 1, 2
- enterobacterial common antigen biosynthesis: 1, 2
- ribose phosphorylation: 1, 1
- nitrate reduction V (assimilatory): 1, 0
- 4-aminophenol degradation: 1, 0
- superpathway of phospholipid biosynthesis I (bacteria): 1, 0
- iron reduction and absorption: 1, 0
- nitrate reduction I (denitrification): 1, 0
- L-methionine biosynthesis IV (archaea): 1, 0
- Bisphenol degradation: 1, 0
- poly(ribitol phosphate) wall teichoic acid biosynthesis I (B. subtilis): 1, 0
- indole-3-acetate degradation: 1, 0
- rubber biosynthesis: 1, 0
- nitrite-dependent anaerobic methane oxidation: 1, 0
- nitrogen fixation II (flavodoxin): 1, 0
- L-lysine biosynthesis I: 1, 0
- 1,3-propanediol biosynthesis (engineered): 1, 0
- hydrogen production I: 1, 0

Biomass reaction Biomass Reaction: 0.4 Protein biosynthesis + 0.15 RNA transcription + 0.05 DNA replication + 0.05 Lipid + 0.2 Cell Wall polymer + 0.2 Cofactor Pool + 20 H2O + 20 ATP => Biomass + 20 ADP + 20 Phosphate